Plant polysaccharide degradation in Streptococcus mutans ATCC 25175
Subsystem of AGORA2 Streptococcus mutans ATCC 25175, a genome-scale metabolic model of Streptococcus mutans ATCC 25175, version 2.01. It holds 9 reactions and 3 genes.

1. Inulin degradation by beta-2->1-fructanase
   29 H2O + Chicory inulin => 29 D-Fructose + D-glucose  (cytosol)

2. Beta-2-1 fructan degradation, extracellular, EC 3.2.1.65
   2 H2O + Kestose (2 fru, 1 glc inulin-type fructo-oligosaccharide) => 2 D-Fructose + D-glucose  (extracellular space)

3. Beta-2-1 fructan degradation, extracellular, EC 3.2.1.65
   4 H2O + Kestopentaose (4 fru, 1 glc inulin-type fructo-oligosaccharide) => 4 D-Fructose + D-glucose  (extracellular space)

4. Beta-2-1 fructan degradation, extracellular, EC 3.2.1.65
   3 H2O + Kestotetraose (3 fru, 1 glc inulin-type fructo-oligosaccharide) => 3 D-Fructose + D-glucose  (extracellular space)

5. a-galactosidase (stachyose), EC 3.2.1.22
   H2O + Stachyose <=> D-Galactose + Raffinose  (cytosol)
   Genes: g.31498.CDS.595
   MetaNetX MNXR35877

6. Raffinose galactohydrolase, EC 3.2.1.22
   H2O + Raffinose => D-Galactose + Sucrose  (cytosol)
   Genes: g.31498.CDS.595
   MetaNetX MNXR32322

7. sucrose hydrolyzing enzyme, EC 3.2.1.26
   H2O + Sucrose => D-Fructose + D-glucose  (cytosol)
   MetaNetX MNXR93687

8. raffinose hydrolyzing enzyme, EC 3.2.1.26
   H2O + Raffinose => D-Fructose + Melibiose  (cytosol)
   Genes: g.31498.CDS.509 or g.31498.CDS.1853
   MetaNetX MNXR84097

9. a-galactosidase (melibiose), EC 3.2.1.22
   H2O + Melibiose => D-Galactose + D-glucose  (cytosol)
   Genes: g.31498.CDS.595
   MetaNetX MNXR93706

Genes: g.31498.CDS.595, g.31498.CDS.509, g.31498.CDS.1853